# Porphyrin metabolism - Flavobacterium psychrophilum V3-5
KEGG pathway fpv00860
Organism: Flavobacterium psychrophilum V3-5 (Prokaryotes > Bacteria > Bacteroidota > Flavobacterium)
The steps and any description are KEGG's general ones. This genome's genes are matched to them by orthology.
Class: Metabolism > Metabolism of cofactors and vitamins

[Heme biosynthesis, plants and bacteria, glutamate => heme (module M00121, complete in this genome)]
1) L-Glutamate => L-Glutamyl-tRNA(Glu). tRNA(Glu) + L-Glutamate + ATP <=> L-Glutamyl-tRNA(Glu) + Diphosphate + AMP (R05578, EC 6.1.1.17). Catalysed by glutamyl-tRNA synthetase: IA03_12415.
2) L-Glutamyl-tRNA(Glu) => (S)-4-Amino-5-oxopentanoate. L-Glutamyl-tRNA(Glu) + NADPH + H+ <=> (S)-4-Amino-5-oxopentanoate + tRNA(Glu) + NADP+ (R04109, EC 1.2.1.70). Catalysed by glutamyl-tRNA reductase: IA03_00155.
3) (S)-4-Amino-5-oxopentanoate => 5-Aminolevulinate. 5-Aminolevulinate <=> (S)-4-Amino-5-oxopentanoate (R02272, EC 5.4.3.8). Catalysed by glutamate-1-semialdehyde 2,1-aminomutase: IA03_05750.
4) 5-Aminolevulinate => Porphobilinogen. 2 5-Aminolevulinate <=> Porphobilinogen + 2 H2O (R00036, EC 4.2.1.24). Catalysed by porphobilinogen synthase: IA03_00110.
5) Porphobilinogen => Hydroxymethylbilane. 4 Porphobilinogen + H2O <=> Hydroxymethylbilane + 4 Ammonia (R00084, EC 2.5.1.61). Catalysed by hydroxymethylbilane synthase: IA03_00150.
6) Hydroxymethylbilane => Uroporphyrinogen III. Hydroxymethylbilane <=> Uroporphyrinogen III + H2O (R03165, EC 4.2.1.75). Catalysed by uroporphyrinogen-III synthase: IA03_00145, IA03_00810.
7) Uroporphyrinogen III => Coproporphyrinogen III. Uroporphyrinogen III <=> Coproporphyrinogen III + 4 CO2 (R03197, EC 4.1.1.37). Catalysed by uroporphyrinogen decarboxylase: hemE (IA03_00140).
8) Coproporphyrinogen III => Protoporphyrinogen IX. Coproporphyrinogen III + Oxygen <=> Protoporphyrinogen IX + 2 CO2 + 2 H2O (R03220, EC 1.3.3.3). Catalysed by coproporphyrinogen III oxidase: IA03_00120. Alternatively: Coproporphyrinogen III + 2 S-Adenosyl-L-methionine <=> Protoporphyrinogen IX + 2 CO2 + 2 L-Methionine + 2 5'-Deoxyadenosine (R06895, EC 1.3.98.3). Catalysed by oxygen-independent coproporphyrinogen III oxidase: IA03_05535.
9) Protoporphyrinogen IX => Protoporphyrin. Protoporphyrinogen IX + 3 Acceptor <=> Protoporphyrin + 3 Reduced acceptor (R12605, EC 1.3.99.-). Catalysed by protoporphyrinogen IX oxidase: IA03_00170.
10) Protoporphyrin => Heme. Protoporphyrin + Fe2+ <=> Heme + 2 H+ (R00310, EC 4.98.1.1). Catalysed by protoporphyrin/coproporphyrin ferrochelatase: IA03_00165.

[Cobalamin biosynthesis, cobyrinate a,c-diamide => cobalamin (module M00122, partly present)]
1) Cob(II)yrinate a,c diamide => Adenosyl cobyrinate a,c diamide. 2 ATP + 2 Cob(II)yrinate a,c diamide + [Reduced NADPH---hemoprotein reductase] <=> 2 Triphosphate + 2 Adenosyl cobyrinate a,c diamide + [Oxidized NADPH---hemoprotein reductase] (R12184, EC 2.5.1.17). Catalysed by cob(I)alamin adenosyltransferase: IA03_02925.
2) Adenosyl cobyrinate a,c diamide => Adenosyl cobyrinate hexaamide. Reaction R05225. No gene is listed for this step.
3) Adenosyl cobyrinate hexaamide => Adenosyl cobinamide. Reaction R07302. No gene is listed for this step.
4) Adenosyl cobinamide => Adenosyl cobinamide phosphate. Adenosyl cobinamide + ATP <=> Adenosyl cobinamide phosphate + ADP (R05221, EC 2.7.1.156). Catalysed by adenosylcobinamide kinase / adenosylcobinamide-phosphate guanylyltransferase: IA03_07025. Alternatively: Adenosyl cobinamide + GTP <=> Adenosyl cobinamide phosphate + GDP (R06558, EC 2.7.1.156). Catalysed by adenosylcobinamide kinase / adenosylcobinamide-phosphate guanylyltransferase: IA03_07025.
5) Adenosyl cobinamide phosphate => Adenosine-GDP-cobinamide. Adenosyl cobinamide phosphate + GTP <=> Adenosine-GDP-cobinamide + Diphosphate (R05222, EC 2.7.7.62). Catalysed by adenosylcobinamide kinase / adenosylcobinamide-phosphate guanylyltransferase: IA03_07025.
6) New starting compound: Dimethylbenzimidazole => N1-(5-Phospho-alpha-D-ribosyl)-5,6-dimethylbenzimidazole. Nicotinate D-ribonucleotide + Dimethylbenzimidazole <=> Nicotinate + N1-(5-Phospho-alpha-D-ribosyl)-5,6-dimethylbenzimidazole + H+ (R04148, EC 2.4.2.21). Catalysed by nicotinate-nucleotide--dimethylbenzimidazole phosphoribosyltransferase: IA03_07020.
7) N1-(5-Phospho-alpha-D-ribosyl)-5,6-dimethylbenzimidazole => alpha-Ribazole. N1-(5-Phospho-alpha-D-ribosyl)-5,6-dimethylbenzimidazole + H2O <=> alpha-Ribazole + Orthophosphate (R04594, EC 3.1.3.73). Catalysed by alpha-ribazole phosphatase: IA03_07010.
8) Adenosine-GDP-cobinamide + alpha-Ribazole => Cobamide coenzyme. Cobamide coenzyme + GMP <=> Adenosine-GDP-cobinamide + alpha-Ribazole (R05223, EC 2.7.8.26). Catalysed by adenosylcobinamide-GDP ribazoletransferase: IA03_07015.

[Further reactions]
* Coproporphyrin III => Fe-coproporphyrin III. Fe-coproporphyrin III + 2 H+ <=> Coproporphyrin III + Fe2+ (R11329, EC 4.99.1.9). Catalysed by protoporphyrin/coproporphyrin ferrochelatase: IA03_00165.
* Cob(I)yrinate a,c diamide => Adenosyl cobyrinate a,c diamide. Cob(I)yrinate a,c diamide + ATP <=> Adenosyl cobyrinate a,c diamide + Triphosphate (R05220, EC 2.5.1.17). Catalysed by cob(I)alamin adenosyltransferase: IA03_02925.
* Uroporphyrinogen I => Coproporphyrinogen I. Uroporphyrinogen I <=> Coproporphyrinogen I + 4 CO2 (R04972, EC 4.1.1.37). Catalysed by uroporphyrinogen decarboxylase: hemE.
* Heme => Heme O. Heme + H2O + trans,trans-Farnesyl diphosphate <=> Heme O + Diphosphate (R07411, EC 2.5.1.141). Catalysed by heme o synthase: IA03_10385.
* Heme O => Heme A. Heme O + H2O + 2 Acceptor <=> Heme A + 2 Reduced acceptor (R07412, EC 1.17.99.9). Catalysed by heme a synthase: IA03_07950.
* Cob(I)alamin => Cobamide coenzyme. ATP + Cob(I)alamin <=> Triphosphate + Cobamide coenzyme (R01492, EC 2.5.1.17). Catalysed by cob(I)alamin adenosyltransferase: IA03_02925.
* Cobinamide => Adenosyl cobinamide. ATP + Cobinamide <=> Triphosphate + Adenosyl cobinamide (R07268, EC 2.5.1.17). Catalysed by cob(I)alamin adenosyltransferase: IA03_02925.

[Modules complete in this genome]
* Heme biosynthesis, plants and bacteria, glutamate => heme (M00121)
